One subsystem of blankName (saracardoso/Metabolic_Models), a genome-scale metabolic model of Homo sapiens: 40 reactions and 81 genes.

reaction | equation | compartment | EC | gene rule | PMID
MAR03905 | ethanol + NAD+ → acetaldehyde + H+ + NADH | cytosol | 1.1.1.1, 1.1.1.71 | ADHFE1 or ADH6 or PTGR3 or ADH1A or ADH7 or ADH1B or ADH5 or ADH4 or ADH1C | 10868354, 12491384, 12818203, 14674758, 15289102, 15299346, 15327949, 15682493, 15713978 Closed in the default model.
MAR04283 | acetaldehyde + H2O + NADP+ → acetate + 2 H+ + NADPH | cytosol | 1.2.1.5 | ALDH3B1 or ALDH3A1 or ALDH3B2 or ALDH1A3 | 16411662, 2060039, 7779080, 8155713, 8605195, 9228057 Closed in the default model.
MAR04097 | acetate + ATP + CoA → acetyl-CoA + AMP + PPi | cytosol | 6.2.1.1 | ACSS2 | 10843999, 11150295, 2884217, 4737256, 5995 Closed in the default model.
MAR04133 | acetate + ATP + H+ → acetyl adenylate + PPi | cytosol | 6.2.1.1 | ACSS2 | 10843999, 14086739, 238571, 2901103 Closed in the default model.
MAR04108 | acetyl adenylate + CoA → acetyl-CoA + AMP + H+ | cytosol | 6.2.1.1 | ACSS2 | 10843999, 14086739, 238571, 2901103 Closed in the default model.
MAR03907 | ethanol + NADP+ → acetaldehyde + H+ + NADPH | cytosol | 1.1.1.2 | AKR1A1 | -
MAR04137 | CoA + NAD+ + pyruvate → acetyl-CoA + CO2 + NADH | mitochondria | 1.2.4.1, 2.3.1.12, 1.8.1.4, 1.2.1.51 | DLD and PDHX and (PDHA1 or PDHA2) and DLAT and PDHB | 11079566, 2643922, 8548923, 2249846
MAR04281 | H+ + NADH + pyruvate ⇌ L-lactate + NAD+ | peroxisome | 1.1.1.27 | LDHB or LDHA or UEVLD or LDHC or LDHAL6A or LDHAL6B | 12042361, 17045662, 7449128, 9927705
MAR08357 | acetaldehyde + H2O + NAD+ → acetate + 2 H+ + NADH | mitochondria | 1.2.1.3 | ALDH3A2 or ALDH2 or ALDH1B1 or ALDH9A1 or ALDH7A1 | - Closed in the default model.
MAR04099 | acetate + ATP + CoA → acetyl-CoA + AMP + PPi | mitochondria | 6.2.1.1 | ACSS3 or ACSS1 | 10843999, 11150295, 2884217, 4737256, 5995 Closed in the default model.
MAR04360 | H2O + methylglyoxal + NADP+ → 2 H+ + NADPH + pyruvate | cytosol | 1.2.1.49 | PTGR3 | 20958, 4383524, 4391087, 6014, 7107625, 7107626, 7144586, 7763257, 7993370
MAR04388 | H+ + NADH + pyruvate ⇌ L-lactate + NAD+ | cytosol | 1.1.1.27 | LDHB or LDHA or UEVLD or LDHC or LDHAL6A or LDHAL6B | 12042361, 17045662, 7449128, 9927705
MAR04363 | 2-phospho-D-glycerate ⇌ H2O + PEP | cytosol | 4.2.1.11 | ENO1 or ENO3 or ENO2 | 3536714, 7357031
MAR04358 | ADP + H+ + PEP → ATP + pyruvate | cytosol | 2.7.1.40 | PKM or TMEM54 or PKLR or HCN3 | 1009117, 7154942 Closed in the default model.
MAR04365 | 2-phospho-D-glycerate → 3-phospho-D-glycerate | cytosol | 5.4.2.11 | PGAM2 or PGAM1 or BPGM or PGAM4 | 2840859, 6322090, 9688259 Closed in the default model.
MAR04368 | 1,3-bisphospho-D-glycerate + ADP ⇌ 3-phospho-D-glycerate + ATP | cytosol | 2.7.2.3 | CRISP3 or PGK1 or MIA3 or PGK2 | 367367, 4203909
MAR04370 | 1,3-bisphospho-D-glycerate + H2O → 3-phospho-D-glycerate + H+ + Pi | cytosol | 3.6.1.7 | ACYP1 or ACYP2 | -
MAR04371 | 1,3-bisphospho-D-glycerate → 2,3-bisphospho-D-glycerate + H+ | cytosol | 5.4.2.1, 5.4.2.4 | PGAM2 or PGAM1 or BPGM or PGAM4 | -
MAR04372 | 2,3-bisphospho-D-glycerate + H2O → 3-phospho-D-glycerate + Pi | cytosol | 3.1.3.13 | BPGM | -
MAR04373 | 1,3-bisphospho-D-glycerate + H+ + NADH ⇌ GAP + NAD+ + Pi | cytosol | 1.2.1.12 | GAPDHS or GAPDH | 12027953, 14993695, 3370218, 7144574
MAR04375 | DHAP + GAP ⇌ fructose-1,6-bisphosphate | cytosol | 4.1.2.13 | ALDOC or ALDOB or ALDOA or LOC112694756 | 10641038, 10797566, 12417303, 12676688, 1392515, 2752067
MAR04377 | fructose-1,6-bisphosphate + H2O → fructose-6-phosphate + Pi | cytosol | 3.1.3.11 | FBP2 or FBP1 | 15295071, 214743, 3032541 Closed in the default model.
MAR04379 | ATP + fructose-6-phosphate → ADP + fructose-1,6-bisphosphate + H+ | cytosol | 2.7.1.11 | PFKP or PFKL or PFKM | 12049998, 5667967 Closed in the default model.
MAR04301 | fructose-6-phosphate + UTP → fructose-1,6-bisphosphate + H+ + UDP | cytosol | 2.7.1.11 | PFKP or PFKL or PFKM or CFAP410 | 11945275, 4276999 Closed in the default model.
MAR04381 | fructose-6-phosphate ⇌ glucose-6-phosphate | cytosol | 5.3.1.9 | GPI | 2272676, 2843500
MAR04396 | glucose-1-phosphate ⇌ glucose-6-phosphate | cytosol | 5.4.2.2, 5.4.2.5, 5.4.2.6, 5.2.2.2 | PGM1 or PGM5 or PGM2 | 600270
MAR07748 | beta-D-glucose-6-phosphate ⇌ glucose-6-phosphate | cytosol | 5.3.1.9 | GPI | -
MAR07749 | beta-D-glucose-6-phosphate ⇌ fructose-6-phosphate | cytosol | 5.3.1.9 | GPI | -
MAR04391 | DHAP ⇌ GAP | cytosol | 5.3.1.1 | TPI1 | 1168838, 15262334, 15522269, 1959537, 2339591
MAR04521 | glucose-6-phosphate + H2O → glucose + Pi | endoplasmic reticulum | 3.1.3.9 | G6PC1 or G6PC3 or G6PC2 | 12101013, 12485600, 1662952, 6291517, 6321405, 6935637 Closed in the default model.
MAR06410 | H+ + lipoamide + pyruvate → CO2 + S-acetyldihydrolipoamide | mitochondria | 1.2.4.1 | (PDHA1 and PDHB) or (PDHA2 and PDHB) | 18032470, 2323578, 2748588
MAR06412 | CoA + S-acetyldihydrolipoamide → acetyl-CoA + dihydrolipoamide | mitochondria | 2.3.1.12 | (DLD and PDHA1 and DLAT and PDHB) or (DLD and DLAT and PDHA2 and PDHB) | 12108679, 14741190
MAR07745 | beta-D-glucose ⇌ glucose | cytosol | 5.1.3.3 | GALM | -
MAR04394 | ATP + glucose → ADP + glucose-6-phosphate + H+ | cytosol | 2.7.1.1, 2.7.1.2, 2.7.1.147 | GCK or HKDC1 or HK1 or ADPGK or HK2 or HK3 | 16906315, 7061426, 7150652, 8717435 Closed in the default model.
MAR07746 | ATP + beta-D-glucose → ADP + beta-D-glucose-6-phosphate + H+ | cytosol | 2.7.1.1, 2.7.1.2 | GCK or HKDC1 or HK1 or HK2 or HK3 | - Closed in the default model.
MAR07747 | ADP + beta-D-glucose → AMP + beta-D-glucose-6-phosphate + H+ | cytosol | 2.7.1.147 | ADPGK | -
MAR08360 | ethanol + H2O2 → acetaldehyde + 2 H2O | peroxisome | 1.11.1.6 | CAT | -
MAR08757 | ethanol + H+ + NADPH + O2 → acetaldehyde + 2 H2O + NADP+ | cytosol | - | CYP2E1 | - Closed in the default model.
Glycerol-3-Phosphate Dehydrogenase (FAD), Mitochondrial | FAD [mitochondria] + sn-glycerol-3-phosphate [cytosol] → DHAP [cytosol] + FADH2 [mitochondria] | several | 1.1.99.5 | GPD2 | 11385633, 8549872 Closed in the default model.
MAR04355 | DHAP + erythrose-4-phosphate → sedoheptulose-1,7-bisphosphate | cytosol | 4.1.2.13 | ALDOC or ALDOB or ALDOA or LOC112694756 | 10214945, 2198022, 4052378, 4084320, 6952783 Closed in the default model.

Subsystem: Glycolysis / Gluconeogenesis